AGORA2 Escherichia coli 2851500: Starch and sucrose metabolism
Organism: Escherichia coli 2851500
25 reactions and 31 genes.

reaction | equation | compartment | EC | gene rule | PMID
BGLA: 1,4-beta-D-Glucan glucohydrolase | cellobiose + H2O -> 2 D-glucose | cytosol | 3.2.1.21 | WP_001713434.1 | -
MADGBG: beta-glucosidase (methyl-alpha-D-glucoside) | H2O + alpha-Methyl-D-glucoside <-> D-glucose + methanol | cytosol | 3.2.1.21 | WP_001713434.1 | -
MBDGBG: beta-glucosidase | H2O + beta-Methylglucoside <-> D-glucose + methanol | cytosol | 3.2.1.21 | WP_001713434.1 | -
S1FBFRCTSLT: Sucrose:sucrose 1F-beta-D-fructosyltransferase | 2 Sucrose <-> 1F-beta-D-Fructosylsucrose + D-glucose | cytosol | - | WP_001297200.1 or EC2851500_RS06120 | -
CELLBK: beta-glucoside kinase, cellobiose kinase | ATP + cellobiose -> 6-Phospho-beta-D-glucosyl-(1,4)-D-glucose + ADP + H+ | cytosol | - | WP_001116555.1 or EC2851500_RS06990 | -
GLCS1: glycogen synthase (ADPGlc) | ADP alpha-D-glucoside(2-) -> ADP + Glycogen + H+ | cytosol | 2.4.1.21 | EC2851500_RS20285 | -
GLCP: glycogen phosphorylase | Glycogen + phosphate -> D-Glucose 1-phosphate | cytosol | - | (WP_001467685.1 or EC2851500_RS20215) or (EC2851500_RS20280 or WP_001713636.1) | -
G16BPSi: 3 phospho D glyceroyl phosphate alpha D glucose 1 phosphate 6 phosphotransferase | 3-Phospho-D-glyceroyl phosphate + D-Glucose 1-phosphate -> 3-Phospho-D-glycerate + Alpha-D-Glucose 1,6-bisphosphate | cytosol | - | EC2851500_RS23105 | -
G1PPTi: D Glucose 1 phosphate D glucose 1 phosphate 6 phosphotransferase irreversible | 2 D-Glucose 1-phosphate + H+ -> Alpha-D-Glucose 1,6-bisphosphate + D-glucose | cytosol | - | WP_001296796.1 | -
MLTP1: Maltodextrin phosphorylase (maltopentaose) | maltopentaose + phosphate <-> D-Glucose 1-phosphate + Maltotetraose | cytosol | 2.4.1.1 | WP_001467685.1 or EC2851500_RS20215 | -
MLTP2: Maltodextrin phosphorylase (maltohexaose) | Maltohexaose + phosphate <-> D-Glucose 1-phosphate + maltopentaose | cytosol | 2.4.1.1 | EC2851500_RS20215 or WP_001467685.1 | -
MLTP3: Maltodextrin phosphorylase (maltoheptaose) | maltoheptaose + phosphate <-> D-Glucose 1-phosphate + Maltohexaose | cytosol | 2.4.1.1 | EC2851500_RS20215 or WP_001467685.1 | -
AMALT4: Amylomaltase (maltohexaose) | Maltose + Maltohexaose -> D-glucose + maltoheptaose | cytosol | 2.4.1.25 | EC2851500_RS20210 | -
AMALT3: Amylomaltase (maltopentaose) | Maltose + maltopentaose -> D-glucose + Maltohexaose | cytosol | 2.4.1.25 | EC2851500_RS20210 | -
AMALT2: Amylomaltase (maltotetraose) | Maltose + Maltotetraose -> D-glucose + maltopentaose | cytosol | 2.4.1.25 | EC2851500_RS20210 | -
MALT6PH: maltose-6-phosphate hydrolase | H2O + Maltose 6-phosphate -> D-Glucose 6-phosphate + D-glucose | cytosol | 3.2.1.122 | - | -
TRE6PS: alpha,alpha-trehalose-phosphate synthase (UDP-forming) | D-Glucose 6-phosphate + UDPglucose -> H+ + alpha,alpha-Trehalose 6-phosphate + UDP | cytosol | 2.4.1.15 | EC2851500_RS10720 | -
TRE6PH: trehalose-6-phosphate hydrolase | H2O + alpha,alpha-Trehalose 6-phosphate -> D-Glucose 6-phosphate + D-glucose | cytosol | 3.2.1.93 | EC2851500_RS24905 | -
TRE6PP: trehalose-phosphatase | H2O + alpha,alpha-Trehalose 6-phosphate -> phosphate + Trehalose | cytosol | 3.1.3.12 | EC2851500_RS10725 | -
MTI: maltose trehalose isomerase | Trehalose <-> Maltose | cytosol | 5.4.99.16 | EC2851500_RS17015 or WP_000064241.1 | -
AMALT1: Amylomaltase (maltotriose) | Maltose + maltotriose -> D-glucose + Maltotetraose | cytosol | 2.4.1.25 | EC2851500_RS20210 | -
MALT: Alpha-Glucosidase | H2O + Maltose -> 2 D-glucose | cytosol | 3.2.1.20 | (WP_001588010.1 or WP_001713713.1) or EC2851500_RS03105 or EC2851500_RS04800 | -
MALTATr: maltose O-acetyltransferase | Acetyl-CoA + Maltose <-> Acetyl-maltose + CoA | cytosol | 2.3.1.79 | WP_000102578.1 or EC2851500_RS03405 | -
TREH: Alpha, Alpha-Trehalase | H2O + Trehalose -> 2 D-glucose | cytosol | 3.2.1.28 | (WP_001713293.1 or WP_000934218.1 or EC2851500_RS07565) or EC2851500_RS00910 or (EC2851500_RS09665 or WP_000945889.1) | -
UDPGP: UDPglucose Pyrophosphohydrolase | H2O + UDPglucose -> D-Glucose 1-phosphate + 2 H+ + UMP | cytosol | 3.6.1.45, 3.6.1.8, 3.6.1.9 | EC2851500_RS03515 | -